Ascorbate and aldarate metabolism in Streptococcus ratti
Subsystem of Streptococcus_ratti_FA-1_=_DSM_20564_SEED_model (opencobra/COBRA.papers), a genome-scale metabolic model of Streptococcus ratti. It holds 3 reactions and 3 genes.
The model file names no subsystems; reactions are grouped by the subsystem or pathway that their identifiers have in BiGG, VMH, KEGG or MetaCyc, so a group may be only a fragment of its pathway.

- D-Glucarate -> H2O + 2-Dehydro-3-deoxy-D-glucarate in the cytosol_0. D-glucarate hydro-lyase (EC 4.2.1.40), encoded by SRA_RS08375 or SRA_RS08385.
- H2O + L-Ascorbate 6-phosphate -> 3-keto-L-gulonate-6-phosphate in the cytosol_0. L-ascorbate 6-phosphate lactonase (EC 3.1.1.-), encoded by SRA_RS08125.
- D-Glucarate -> H2O + 5-Dehydro-4-deoxy-D-glucarate in the cytosol_0. D-Glucarate hydro-lyase (EC 4.2.1.40), encoded by SRA_RS08385 or SRA_RS08375.